Cofactor biosynthesis: Vitamin B6 in an organism or community that the file does not name
Subsystem of iMK_draft05 (jdtibochab/sensitivityAnalysis), a genome-scale metabolic model of an organism or community that the file does not name. It holds 12 reactions and 8 genes.
The model file names no subsystems; reactions are grouped by the subsystem or pathway that their identifiers have in BiGG, VMH, KEGG or MetaCyc, so a group may be only a fragment of its pathway.

1. Pyridoxal 5-phosphate synthase (PYDXS), EC 4.3.3.6
   D-Ribulose 5-phosphate + Glyceraldehyde 3-phosphate + L-Glutamine -> H+ + 3 H2O + L-Glutamate + Phosphate + Pyridoxal 5'-phosphate  (cytosol)
   Genes: CylT010644-RA and CylT015590-RA
   Note: Reaction included by getModelFromHomology

2. Pyridoxal 5-phosphate phosphatase (PYDXPP), EC 3.1.3.74
   H2O + Pyridoxal 5'-phosphate -> Phosphate + Pyridoxal  (cytosol)
   Genes: CylT012196-RA
   Note: Reaction included by getModelFromHomology

3. Pyridoxal kinase (PYDXK), EC 2.7.1.35
   ATP C10H12N5O13P3 + Pyridoxal -> ADP C10H12N5O10P2 + H+ + Pyridoxal 5'-phosphate  (cytosol)
   Genes: CylT021570-RA or CylT022817-RA
   Note: Reaction included by getModelFromHomology

4. Pyridoxine:NADP+ 4-oxidoreductase (PYDXOR), EC 1.1.1.65
   H+ + NADPH + Pyridoxal <-> NADP+ + Pyridoxine  (cytosol)
   Genes: CylT015398-RA or CylT017159-RA
   Note: Reaction included by getModelFromHomology

5. Pyridoxine kinase (PYDXNK), EC 2.7.1.35
   ATP C10H12N5O13P3 + Pyridoxine -> ADP C10H12N5O10P2 + H+ + Pyridoxine 5'-phosphate  (cytosol)
   Genes: CylT021570-RA or CylT022817-RA
   Note: Reaction included by getModelFromHomology

6. Pyridoxine 5-phosphate phosphatase (PDXPP), EC 3.1.3.74
   H2O + Pyridoxine 5'-phosphate -> Phosphate + Pyridoxine  (cytosol)
   Genes: CylT012196-RA
   Note: Reaction included by getModelFromHomology

7. Pyridoxine oxidase (PYDXNO), EC 1.1.3.12, 1.4.3.5
   O2 + Pyridoxine -> Hydrogen peroxide + Pyridoxal  (cytosol)
   Genes: CylT001232-RA
   Note: Reaction included by getModelFromHomology

8. Pyridoxine 5'-phosphate oxidase (PDX5POi), EC 1.4.3.5
   O2 + Pyridoxine 5'-phosphate -> Hydrogen peroxide + Pyridoxal 5'-phosphate  (cytosol)
   Genes: CylT001232-RA
   Note: Reaction included by getModelFromHomology

9. Hypothetical enyme (HYPOE), EC 3.1.3.74
   H2O + Pyridoxamine 5'-phosphate -> Phosphate + Pyridoxamine  (cytosol)
   Genes: CylT012196-RA
   Note: Reaction included by getModelFromHomology

10. Pyridoxamine kinase (PYDAMK), EC 2.7.1.35
   ATP C10H12N5O13P3 + Pyridoxamine -> ADP C10H12N5O10P2 + H+ + Pyridoxamine 5'-phosphate  (cytosol)
   Genes: CylT021570-RA or CylT022817-RA
   Note: Reaction included by getModelFromHomology

11. Pyridoxamine 5'-phosphate oxidase (PYAM5PO), EC 1.4.3.5
   H2O + O2 + Pyridoxamine 5'-phosphate -> Ammonium + Hydrogen peroxide + Pyridoxal 5'-phosphate  (cytosol)
   Genes: CylT001232-RA
   Note: Reaction included by getModelFromHomology

12. Pyridoxamine:oxygen oxidoreductase (deaminating) (PYDXO_1), EC 1.4.3.-, 1.4.3.5
   H2O + O2 + Pyridoxamine -> Ammonium + Hydrogen peroxide + Pyridoxal  (cytosol)
   Genes: CylT001232-RA
   Note: Reaction included by getModelFromHomology